# Secondary Metabolites: Cysteine Biosynthesis from Serine (SMP0464739)

Organism: Escherichia coli str. K-12 substr. DH10B
Category: Metabolite Pathway / Metabolic
Propagated by homology from SMP0000993

## Summary
The pathway starts with a 3-phosphoglyceric acid interacting with an NAD driven D-3-phosphoglycerate dehydrogenase / α-ketoglutarate reductase resulting in an NADH, a hydrogen ion and a phosphohydroxypyruvic acid. This compound then interacts with an L-glutamic acid through a 3-phosphoserine aminotransferase / phosphohydroxythreonine aminotransferase resulting in a oxoglutaric acid and a DL-D-phosphoserine. The latter compound then interacts with a water molecule through a phosphoserine phosphatase resulting in a phosphate and an L-serine. The L-serine interacts with an acetyl-coa through a serine acetyltransferase resulting in a release of a Coenzyme A and a O-Acetylserine. The O-acetylserine then interacts with a hydrogen sulfide through a O-acetylserine sulfhydrylase A resulting in an acetic acid, a hydrogen ion and an L-cysteine

## References
PMID 3017965, PMID 9278503, PMID 16738553, PMID 3518706, PMID 8706854, PMID 8905232, PMID 2997734, PMID 7610040, PMID 3309158, PMID 2108679, PMID 8041620, PMID 2188958, PMID 9205837, PMID 3062311, PMID 3290198, PMID 9097039